BiGGr 562_55805: Murein Recycling
Organism: Escherichia coli (genome 562.55805)
5 reactions and 5 genes.
The model file names no subsystems; reactions are grouped by the subsystem or pathway that their identifiers have in BiGG, VMH, KEGG or MetaCyc, so a group may be only a fragment of its pathway.

reaction | equation | compartment | EC | gene rule | PMID
N-acetylglucosamine kinase | N-acetyl-D-glucosamine + ATP(4-) => N-acetyl-D-glucosamine 6-phosphate(2-) + ADP(3-) + hydron | cytosol | 2.7.1.59 | ALJNPMLL_00678 | -
L-alanyl-gamma-glutamate epimerase | L-alanyl-D-glutamate(1-) <=> L-alanyl-L-glutamate(1-) | cytosol | 5.1.1.20 | ALJNPMLL_02613 | -
L-alanyl-gamma-L-glutamate peptidase | L-alanyl-L-glutamate(1-) + H2O => L-alanine + L-glutamate(1-) | cytosol | 3.4.13.18 | ALJNPMLL_03803 | -
1,6-anhydrous-N-Acetylmuramate kinase | 1,6-anhydro-N-acetyl-beta-muramate + ATP(4-) + H2O => N-acetyl-beta-muramate 6-phosphate + ADP(3-) + hydron | cytosol | - | ALJNPMLL_02291 | -
D-alanine-D-alanine dipeptidase | D-alanyl-D-alanine zwitterion + H2O => 2 D-alanine | cytosol | 3.4.13.22 | ALJNPMLL_02498 | -

Genes: ALJNPMLL_00678, ALJNPMLL_02613, ALJNPMLL_03803, ALJNPMLL_02291, ALJNPMLL_02498